Amino sugar and nucleotide sugar metabolism in Ketogulonicigenium vulgare (strain WSH-001)
Subsystem of Path2Models BMID000000142385, a genome-scale metabolic model of Ketogulonicigenium vulgare (strain WSH-001). It holds 24 reactions and 22 genes.
The model assigns no subsystems; reactions are grouped by the KEGG pathway of their KEGG reaction, so a group may be only a fragment of its pathway. Arrows are two-way because the pipeline did not curate directions.

1. D-mannose 6-phosphate 1,6-phosphomutase (MNXR4351_i), EC 5.4.2.8
   alpha-D-mannose 1-phosphate(2-) ⇌ D-mannopyranose 6-phosphate(2-)  (intracellular)
   Genes: KVU_2372
   KEGG R01818

2. Protein-N(pai)-phosphohistidine:sugar N(pai)-phosphotransferase (MNXR15097_i), EC 2.7.1.69
   2 H(+) + D-mannopyranose 6-phosphate(2-) + Protein histidine ⇌ D-mannopyranose + Protein N(pi)-phospho-L-histidine  (intracellular)
   Genes: KVU_2564
   KEGG R02630

3. ATP:D-mannose 6-phosphotransferase (MNXR2949_i), EC 2.7.1.1, 2.7.1.7
   H(+) + D-mannopyranose 6-phosphate(2-) + ADP ⇌ D-mannopyranose + ATP  (intracellular)
   Genes: KVU_2564
   KEGG R01326

4. D-mannose-6-phosphate aldose-ketose-isomerase (MNXR35641_i), EC 5.3.1.8
   beta-D-fructofuranose 6-phosphate(2-) ⇌ D-mannopyranose 6-phosphate(2-)  (intracellular)
   Genes: KVU_2525
   KEGG R00772, R01819

5. GDP-L-fucose:NADP+ 4-oxidoreductase (3,5-epimerizing) (MNXR2597_i), EC 1.1.1.271
   H(+) + GDP-4-dehydro-6-deoxy-alpha-D-mannose(2-) + NADPH ⇌ GDP-beta-L-fucose(2-) + NADP(+)  (intracellular)
   Genes: KVU_0622
   KEGG R05692

6. GDP-mannose 4,6-hydro-lyase (GDP-4-dehydro-6-deoxy-D-mannose-forming) (MNXR2783_i), EC 4.2.1.47
   H2O + GDP-4-dehydro-6-deoxy-alpha-D-mannose(2-) ⇌ GDP-alpha-D-mannose  (intracellular)
   Genes: KVU_0621
   KEGG R00888

7. N-Acetyl-D-glucosamine-6-phosphate amidohydrolase (MNXR542_i), EC 3.5.1.25
   H2O + N-acetyl-D-glucosamine 6-phosphate ⇌ acetate + 2-ammonio-2-deoxy-D-glucopyranose 6-phosphate(1-)  (intracellular)
   Genes: KVU_0177
   KEGG R02059

8. L-glutamine:D-fructose-6-phosphate isomerase (deaminating) (MNXR37162_i), EC 2.6.1.16
   L-glutamine zwitterion + beta-D-fructofuranose 6-phosphate(2-) ⇌ 2-ammonio-2-deoxy-D-glucopyranose 6-phosphate(1-) + L-glutamate  (intracellular)
   Genes: KVU_0416 or KVU_1258
   KEGG R00768

9. D-Glucosamine 1-phosphate 1,6-phosphomutase (MNXR4183_i), EC 5.4.2.10, 5.4.2.2
   alpha-D-glucosamine 1-phosphate(1-) ⇌ 2-ammonio-2-deoxy-D-glucopyranose 6-phosphate(1-)  (intracellular)
   Genes: KVU_0507
   KEGG R02060

10. D-glucosamine-6-phosphate aminohydrolase (ketol isomerizing) (MNXR37125_i), EC 3.5.99.6
   H2O + 2-ammonio-2-deoxy-D-glucopyranose 6-phosphate(1-) ⇌ NH4(+) + beta-D-fructofuranose 6-phosphate(2-)  (intracellular)
   Genes: KVU_0416 or KVU_1258
   KEGG R00765

11. alpha-D-Glucose 6-phosphate ketol-isomerase (MNXR35757_i), EC 5.3.1.9
   beta-D-fructofuranose 6-phosphate(2-) ⇌ alpha-D-glucose 6-phosphate(2-)  (intracellular)
   Genes: KVU_1122
   KEGG R02740

12. alpha-D-Glucose 1-phosphate 1,6-phosphomutase (MNXR34277_i), EC 5.4.2.10, 5.4.2.2, 5.4.2.5, 5.4.2.6, 5.4.2.8
   alpha-D-glucose 6-phosphate(2-) ⇌ alpha-D-glucose 1-phosphate(2-)  (intracellular)
   Genes: KVU_1227
   KEGG R00959

13. UTP:alpha-D-glucose-1-phosphate uridylyltransferase (MNXR37123_i), EC 2.7.7.9
   H(+) + diphosphate(3-) + UDP-D-glucose(2-) ⇌ H(+) + UTP (3-) + alpha-D-glucose 1-phosphate(2-)  (intracellular)
   Genes: KVU_2198
   KEGG R00289

14. ATP:alpha-D-glucose-1-phosphate adenylyltransferase (MNXR33815_i), EC 2.7.7.27
   H(+) + ATP + alpha-D-glucose 1-phosphate(2-) ⇌ diphosphate(3-) + ADP-D-glucose  (intracellular)
   Genes: KVU_1418
   KEGG R00948

15. UTP:N-acetyl-alpha-D-glucosamine-1-phosphate uridylyltransferase (MNXR5200_i), EC 2.7.7.23
   H(+) + diphosphate(3-) + UDP-N-acetyl-alpha-D-glucosamine(2-) ⇌ H(+) + UTP (3-) + N-acetyl-alpha-D-glucosamine 1-phosphate(2-)  (intracellular)
   Genes: KVU_1828
   KEGG R00416

16. Acetyl-CoA:D-glucosamine-1-phosphate N-acetyltransferase (MNXR2417_i), EC 2.3.1.157
   H(+) + CoA + N-acetyl-alpha-D-glucosamine 1-phosphate(2-) ⇌ acetyl-CoA(4-) + alpha-D-glucosamine 1-phosphate(1-)  (intracellular)
   Genes: KVU_1828
   KEGG R05332

17. acetyl-CoA:D-glucosamine-6-phosphate N-acetyltransferase (MNXR375_i), EC 2.3.1.4
   H(+) + CoA + N-acetyl-D-glucosamine 6-phosphate ⇌ acetyl-CoA(4-) + 2-ammonio-2-deoxy-D-glucopyranose 6-phosphate(1-)  (intracellular)
   Genes: KVU_0177
   KEGG R02058

18. ATP:alpha-D-glucose 6-phosphotransferase (MNXR14890_i), EC 2.7.1.1, 2.7.1.2
   H(+) + alpha-D-glucose 6-phosphate(2-) + ADP ⇌ ATP + alpha-D-glucose  (intracellular)
   Genes: KVU_1187
   KEGG R01786

19. Polyphosphate:D-glucose 6-phosphotransferase (MNXR14977_i), EC 2.7.1.63
   an oligophosphate + alpha-D-glucose ⇌ an oligophosphate + alpha-D-glucose 6-phosphate(2-)  (intracellular)
   Genes: KVU_1187
   KEGG R02189

20. ATP:D-fructose 6-phosphotransferase (MNXR35952_i), EC 2.7.1.1, 2.7.1.4
   H(+) + ADP + beta-D-fructofuranose 6-phosphate(2-) ⇌ beta-D-fructofuranose + ATP  (intracellular)
   Genes: KVU_1689
   KEGG R00760, R00867

21. UDP-6-sulfo-6-deoxyglucose sulfohydrolase (MNXR56706_i), EC 3.13.1.1
   H2O + UDP-alpha-D-6-sulfoquinovose ⇌ UDP-D-glucose(2-) + HSO(3)(-)  (intracellular)
   Genes: KVU_0257
   KEGG R05775

22. N-Acetyl-D-glucosamine 6-phosphate 2-epimerase (MNXR55038_i), EC 5.1.3.9
   N-acetyl-D-glucosamine 6-phosphate ⇌ N-acetyl-D-mannosamine-6-phosphate  (intracellular)
   Genes: KVU_2003
   KEGG R02087

23. N-acetylmuramate 6-phosphate hydro-lyase (N-acetyl-D-glucosamine 6-phosphate forming) (MNXR393_i), EC 4.2.1.126
   (R)-lactate + N-acetyl-D-glucosamine 6-phosphate ⇌ N-acetyl-beta-muramate 6-phosphate + H2O  (intracellular)
   Genes: KVU_2001
   KEGG R08555

24. chitobiose N-acetylglucosaminohydrolase (MNXR5635_i), EC 3.2.1.52
   N,N'-diacetylchitobiose + H2O ⇌ 2 N-acetyl-D-glucosamine  (intracellular)
   Genes: KVU_0011 or KVU_1803 or KVU_2472
   KEGG R00022, R06141